AGORA2 Streptococcus pneumoniae GA02714: Glycine, serine, alanine, and threonine metabolism
Organism: Streptococcus pneumoniae GA02714
11 reactions and 9 genes.

1. aspartate kinase, irreversible
   L-aspartate + ATP => 4-Phospho-L-aspartate + ADP  (cytosol)
   Genes: 760744.3.467.peg

2. aspartate-semialdehyde dehydrogenase, EC 1.2.1.11
   L-Aspartate 4-semialdehyde + NADP+ + phosphate <=> 4-Phospho-L-aspartate + H+ + NADPH  (cytosol)
   Genes: 760744.3.1080_2.peg

3. homoserine dehydrogenase (NADH), EC 1.1.1.3
   L-homoserine + NAD+ <=> L-Aspartate 4-semialdehyde + H+ + NADH  (cytosol)
   Genes: 760744.3.1431.peg

4. homoserine dehydrogenase (NADPH), EC 1.1.1.3
   L-homoserine + NADP+ <=> L-Aspartate 4-semialdehyde + H+ + NADPH  (cytosol)
   Genes: 760744.3.1431.peg

5. homoserine kinase, EC 2.7.1.39
   ATP + L-homoserine => ADP + H+ + O-phosphonato-L-homoserine(2-)  (cytosol)
   Genes: 760744.3.1430_6.peg

6. Threonine Synthase, EC 4.2.3.1
   H2O + O-phosphonato-L-homoserine(2-) => phosphate + L-threonine  (cytosol)
   Genes: 760744.3.2113.peg

7. L-Threonine Deaminase, EC 4.3.1.19
   L-threonine => 2-Oxobutanoate + Ammonium  (cytosol)
   Genes: 760744.3.504_3.peg

8. 3-Phospho-D-glycerateNAD+ 2-oxidoreductase, EC 1.1.1.95
   3-Phospho-D-glycerate + NAD+ <=> 3-phosphonatooxypyruvate(3-) + H+ + NADH  (cytosol)

9. Phosphoserine Transaminase, EC 2.6.1.52
   3-phosphonatooxypyruvate(3-) + L-glutamate => 2-Oxoglutarate + O-Phospho-L-serine  (cytosol)

10. Phosphoserine Phosphatase (L-Serine), EC 3.1.3.3
   H2O + O-Phospho-L-serine => phosphate + L-serine  (cytosol)
   Genes: 760744.3.1202_4.peg or 760744.3.1203_4.peg

11. Glycine Hydroxymethyltransferase, Reversible, EC 2.1.2.1
   L-serine + 5,6,7,8-Tetrahydrofolate <=> Glycine + H2O + 5,10-Methylenetetrahydrofolate  (cytosol)
   Genes: 760744.3.1090.peg

Genes: 760744.3.1080_2.peg, 760744.3.467.peg, 760744.3.1090.peg, 760744.3.1431.peg, 760744.3.1430_6.peg, 760744.3.1202_4.peg, 760744.3.1203_4.peg, 760744.3.504_3.peg, 760744.3.2113.peg